Metabolic pathways - Capsulimonas corticalis (part 3 of 6)
KEGG pathway ccot01100
Organism: Capsulimonas corticalis (Prokaryotes > Bacteria > Armatimonadota > Capsulimonas)
Derived from the reference map by orthology, which does not show that the pathway is active here.

Histidine biosynthesis, PRPP => histidine (module M00026, partly present)
6) D-erythro-1-(Imidazol-4-yl)glycerol 3-phosphate <=> 3-(Imidazol-4-yl)-2-oxopropyl phosphate. D-erythro-1-(Imidazol-4-yl)glycerol 3-phosphate <=> 3-(Imidazol-4-yl)-2-oxopropyl phosphate + H2O (R03457, EC 4.2.1.19). Catalysed by imidazoleglycerol-phosphate dehydratase: hisB (CCAX7_005250).
7) 3-(Imidazol-4-yl)-2-oxopropyl phosphate <=> L-Histidinol phosphate. L-Histidinol phosphate + 2-Oxoglutarate <=> 3-(Imidazol-4-yl)-2-oxopropyl phosphate + L-Glutamate (R03243, EC 2.6.1.9). Catalysed by histidinol-phosphate aminotransferase: hisC (CCAX7_32050).
8) L-Histidinol phosphate <=> L-Histidinol. L-Histidinol phosphate + H2O <=> L-Histidinol + Orthophosphate (R03013, EC 3.1.3.15). Catalysed by histidinol-phosphatase: CCAX7_22370.
9) L-Histidinol <=> L-Histidinal. L-Histidinol + NAD+ <=> L-Histidinal + NADH + H+ (R03012, EC 1.1.1.23). Catalysed by histidinol dehydrogenase: hisD (CCAX7_005210).
10) L-Histidinal <=> L-Histidine. L-Histidinal + H2O + NAD+ <=> L-Histidine + NADH + H+ (R01163, EC 1.1.1.23). Catalysed by histidinol dehydrogenase: hisD.

C5 isoprenoid biosynthesis, non-mevalonate pathway (module M00096, partly present)
1) D-Glyceraldehyde 3-phosphate + Pyruvate <=> 1-Deoxy-D-xylulose 5-phosphate. Pyruvate + D-Glyceraldehyde 3-phosphate <=> 1-Deoxy-D-xylulose 5-phosphate + CO2 (R05636, EC 2.2.1.7). Catalysed by 1-deoxy-D-xylulose-5-phosphate synthase: dxs1 (CCAX7_23170).
2) 1-Deoxy-D-xylulose 5-phosphate <=> 2-C-Methyl-D-erythritol 4-phosphate. 2-C-Methyl-D-erythritol 4-phosphate + NADP+ <=> 1-Deoxy-D-xylulose 5-phosphate + NADPH + H+ (R05688, EC 1.1.1.267). Catalysed by 1-deoxy-D-xylulose-5-phosphate reductoisomerase: dxr (CCAX7_37930).
3) 2-C-Methyl-D-erythritol 4-phosphate <=> 4-(Cytidine 5'-diphospho)-2-C-methyl-D-erythritol. 2-C-Methyl-D-erythritol 4-phosphate + CTP <=> 4-(Cytidine 5'-diphospho)-2-C-methyl-D-erythritol + Diphosphate (R05633, EC 2.7.7.60). Catalysed by 2-C-methyl-D-erythritol 4-phosphate cytidylyltransferase / 2-C-methyl-D-erythritol 2,4-cyclodiphosphate synthase: ispDF (CCAX7_47250).
4) 4-(Cytidine 5'-diphospho)-2-C-methyl-D-erythritol <=> 2-Phospho-4-(cytidine 5'-diphospho)-2-C-methyl-D-erythritol. 4-(Cytidine 5'-diphospho)-2-C-methyl-D-erythritol + ATP <=> 2-Phospho-4-(cytidine 5'-diphospho)-2-C-methyl-D-erythritol + ADP (R05634, EC 2.7.1.148). Catalysed by 4-diphosphocytidyl-2-C-methyl-D-erythritol kinase: CCAX7_38550.
5) 2-Phospho-4-(cytidine 5'-diphospho)-2-C-methyl-D-erythritol <=> 2-C-Methyl-D-erythritol 2,4-cyclodiphosphate. 2-Phospho-4-(cytidine 5'-diphospho)-2-C-methyl-D-erythritol <=> 2-C-Methyl-D-erythritol 2,4-cyclodiphosphate + CMP (R05637, EC 4.6.1.12). Catalysed by 2-C-methyl-D-erythritol 4-phosphate cytidylyltransferase / 2-C-methyl-D-erythritol 2,4-cyclodiphosphate synthase: ispDF.
6) 2-C-Methyl-D-erythritol 2,4-cyclodiphosphate <=> 1-Hydroxy-2-methyl-2-butenyl 4-diphosphate. 2-C-Methyl-D-erythritol 2,4-cyclodiphosphate + 2 Reduced ferredoxin <=> 1-Hydroxy-2-methyl-2-butenyl 4-diphosphate + H2O + 2 Oxidized ferredoxin (R08689, EC 1.17.7.1). Catalysed by (E)-4-hydroxy-3-methylbut-2-enyl-diphosphate synthase: ispG (CCAX7_31200). Alternatively: 1-Hydroxy-2-methyl-2-butenyl 4-diphosphate + H2O + Oxidized flavodoxin <=> 2-C-Methyl-D-erythritol 2,4-cyclodiphosphate + Reduced flavodoxin (R10859, EC 1.17.7.3). Catalysed by (E)-4-hydroxy-3-methylbut-2-enyl-diphosphate synthase: ispG.
7) 1-Hydroxy-2-methyl-2-butenyl 4-diphosphate <=> Isopentenyl diphosphate. 1-Hydroxy-2-methyl-2-butenyl 4-diphosphate + 2 Reduced ferredoxin + 2 H+ <=> Isopentenyl diphosphate + 2 Oxidized ferredoxin + H2O (R05884, EC 1.17.7.4). Catalysed by 4-hydroxy-3-methylbut-2-en-1-yl diphosphate reductase: ispH (CCAX7_48000).
8) Isopentenyl diphosphate <=> Dimethylallyl diphosphate. Reaction R01123. No gene is listed for this step.

Pimeloyl-ACP biosynthesis, BioC-BioH pathway, malonyl-ACP => pimeloyl-ACP (module M00572, partly present)
1) Malonyl-[acyl-carrier protein] <=> Malonyl-[acp] methyl ester. Reaction R09543. No gene is listed for this step.
2) Malonyl-[acp] methyl ester <=> 3-Ketoglutaryl-[acp] methyl ester. Malonyl-[acp] methyl ester + Malonyl-[acyl-carrier protein] <=> 3-Ketoglutaryl-[acp] methyl ester + CO2 + Acyl-carrier protein (R10115, EC 2.3.1.179). Catalysed by 3-oxoacyl-[acyl-carrier-protein] synthase II: CCAX7_42930, CCAX7_52290.
3) 3-Ketoglutaryl-[acp] methyl ester <=> 3-Hydroxyglutaryl-[acp] methyl ester. 3-Ketoglutaryl-[acp] methyl ester + NADPH + H+ <=> 3-Hydroxyglutaryl-[acp] methyl ester + NADP+ (R10116, EC 1.1.1.100). Catalysed by 3-oxoacyl-[acyl-carrier protein] reductase: CCAX7_001610, CCAX7_004440, fabG_1, CCAX7_10020, CCAX7_12130, fabG_3, CCAX7_31450, fabG_4, CCAX7_47220, CCAX7_47990, CCAX7_52250.
4) 3-Hydroxyglutaryl-[acp] methyl ester <=> Enoylglutaryl-[acp] methyl ester. 3-Hydroxyglutaryl-[acp] methyl ester <=> Enoylglutaryl-[acp] methyl ester + H2O (R10117, EC 4.2.1.59). Catalysed by 3-hydroxyacyl-[acyl-carrier-protein] dehydratase: fabZ.
5) Enoylglutaryl-[acp] methyl ester <=> Glutaryl-[acp] methyl ester. Enoylglutaryl-[acp] methyl ester + NADPH + H+ <=> Glutaryl-[acp] methyl ester + NADP+ (R10118, EC 1.3.1.10). Catalysed by enoyl-[acyl-carrier protein] reductase I: fabI.
6) Glutaryl-[acp] methyl ester <=> 3-Ketopimeloyl-[acp] methyl ester. Glutaryl-[acp] methyl ester + Malonyl-[acyl-carrier protein] <=> 3-Ketopimeloyl-[acp] methyl ester + CO2 + Acyl-carrier protein (R10119, EC 2.3.1.179). Catalysed by 3-oxoacyl-[acyl-carrier-protein] synthase II: CCAX7_42930, CCAX7_52290.
7) 3-Ketopimeloyl-[acp] methyl ester <=> 3-Hydroxypimeloyl-[acp] methyl ester. 3-Ketopimeloyl-[acp] methyl ester + NADPH + H+ <=> 3-Hydroxypimeloyl-[acp] methyl ester + NADP+ (R10120, EC 1.1.1.100). Catalysed by 3-oxoacyl-[acyl-carrier protein] reductase: CCAX7_001610, CCAX7_004440, fabG_1, CCAX7_10020, CCAX7_12130, fabG_3, CCAX7_31450, fabG_4, CCAX7_47220, CCAX7_47990, CCAX7_52250.
8) 3-Hydroxypimeloyl-[acp] methyl ester <=> Enoylpimeloyl-[acp] methyl ester. 3-Hydroxypimeloyl-[acp] methyl ester <=> Enoylpimeloyl-[acp] methyl ester + H2O (R10121, EC 4.2.1.59). Catalysed by 3-hydroxyacyl-[acyl-carrier-protein] dehydratase: fabZ.
9) Enoylpimeloyl-[acp] methyl ester <=> Pimeloyl-[acyl-carrier protein] methyl ester. Enoylpimeloyl-[acp] methyl ester + NADPH + H+ <=> Pimeloyl-[acyl-carrier protein] methyl ester + NADP+ (R10122, EC 1.3.1.10). Catalysed by enoyl-[acyl-carrier protein] reductase I: fabI.
10) Pimeloyl-[acyl-carrier protein] methyl ester <=> Pimeloyl-[acyl-carrier protein]. Reaction R09725. No gene is listed for this step.

Heme biosynthesis, plants and bacteria, glutamate => heme (module M00121, partly present)
1) L-Glutamate <=> L-Glutamyl-tRNA(Glu). tRNA(Glu) + L-Glutamate + ATP <=> L-Glutamyl-tRNA(Glu) + Diphosphate + AMP (R05578, EC 6.1.1.17). Catalysed by glutamyl-tRNA synthetase: gltX (CCAX7_38830).
2) L-Glutamyl-tRNA(Glu) <=> (S)-4-Amino-5-oxopentanoate. L-Glutamyl-tRNA(Glu) + NADPH + H+ <=> (S)-4-Amino-5-oxopentanoate + tRNA(Glu) + NADP+ (R04109, EC 1.2.1.70). Catalysed by glutamyl-tRNA reductase: hemA (CCAX7_13010).
3) (S)-4-Amino-5-oxopentanoate <=> 5-Aminolevulinate. 5-Aminolevulinate <=> (S)-4-Amino-5-oxopentanoate (R02272, EC 5.4.3.8). Catalysed by glutamate-1-semialdehyde 2,1-aminomutase: hemL2 (CCAX7_52260).
4) 5-Aminolevulinate <=> Porphobilinogen. 2 5-Aminolevulinate <=> Porphobilinogen + 2 H2O (R00036, EC 4.2.1.24). Catalysed by porphobilinogen synthase: CCAX7_38150.
5) Porphobilinogen <=> Hydroxymethylbilane. 4 Porphobilinogen + H2O <=> Hydroxymethylbilane + 4 Ammonia (R00084, EC 2.5.1.61). Catalysed by hydroxymethylbilane synthase: hemC (CCAX7_008750).
6) Hydroxymethylbilane <=> Uroporphyrinogen III. Hydroxymethylbilane <=> Uroporphyrinogen III + H2O (R03165, EC 4.2.1.75). Catalysed by uroporphyrinogen III methyltransferase / synthase: CCAX7_22650.
7) Uroporphyrinogen III <=> Coproporphyrinogen III. Reaction R03197. No gene is listed for this step.
8) Coproporphyrinogen III <=> Protoporphyrinogen IX. Coproporphyrinogen III + 2 S-Adenosyl-L-methionine <=> Protoporphyrinogen IX + 2 CO2 + 2 L-Methionine + 2 5'-Deoxyadenosine (R06895, EC 1.3.98.3). Catalysed by oxygen-independent coproporphyrinogen III oxidase: CCAX7_33290.
9) Protoporphyrinogen IX <=> Protoporphyrin. Reaction R03222 or R09489 or R12605. No gene is listed for this step.
10) Protoporphyrin <=> Heme. Reaction R00310. No gene is listed for this step.

Shikimate pathway, phosphoenolpyruvate + erythrose-4P => chorismate (module M00022, partly present)
1) Phosphoenolpyruvate + D-Erythrose 4-phosphate <=> 2-Dehydro-3-deoxy-D-arabino-heptonate 7-phosphate. Phosphoenolpyruvate + D-Erythrose 4-phosphate + H2O <=> 2-Dehydro-3-deoxy-D-arabino-heptonate 7-phosphate + Orthophosphate (R01826, EC 2.5.1.54). Catalysed by 3-deoxy-7-phosphoheptulonate synthase: CCAX7_23690, CCAX7_32040.
2) 2-Dehydro-3-deoxy-D-arabino-heptonate 7-phosphate <=> 3-Dehydroquinate. 2-Dehydro-3-deoxy-D-arabino-heptonate 7-phosphate <=> 3-Dehydroquinate + Orthophosphate (R03083, EC 4.2.3.4). Catalysed by 3-dehydroquinate synthase: aroB (CCAX7_33080).
3) 3-Dehydroquinate <=> 3-Dehydroshikimate. 3-Dehydroquinate <=> 3-Dehydroshikimate + H2O (R03084, EC 4.2.1.10). Catalysed by 3-dehydroquinate dehydratase II: aroQ (CCAX7_22270).
4) 3-Dehydroshikimate <=> Shikimate. Reaction R02413. No gene is listed for this step.
5) Shikimate <=> Shikimate 3-phosphate. ATP + Shikimate <=> ADP + Shikimate 3-phosphate (R02412, EC 2.7.1.71). Catalysed by shikimate kinase: CCAX7_33070.
6) Shikimate 3-phosphate <=> 5-O-(1-Carboxyvinyl)-3-phosphoshikimate. Phosphoenolpyruvate + Shikimate 3-phosphate <=> Orthophosphate + 5-O-(1-Carboxyvinyl)-3-phosphoshikimate (R03460, EC 2.5.1.19). Catalysed by 3-phosphoshikimate 1-carboxyvinyltransferase: aroA (CCAX7_44670).
7) 5-O-(1-Carboxyvinyl)-3-phosphoshikimate <=> Chorismate. 5-O-(1-Carboxyvinyl)-3-phosphoshikimate <=> Chorismate + Orthophosphate (R01714, EC 4.2.3.5). Catalysed by chorismate synthase: aroC (CCAX7_33060).

Riboflavin biosynthesis, plants and bacteria, GTP => riboflavin/FMN/FAD (module M00125, partly present)
1) GTP <=> 2,5-Diamino-6-(5-phospho-D-ribosylamino)pyrimidin-4(3H)-one. GTP + 4 H2O <=> Formate + 2,5-Diamino-6-(5-phospho-D-ribosylamino)pyrimidin-4(3H)-one + 2 Orthophosphate (R00425, EC 3.5.4.25). Catalysed by 3,4-dihydroxy 2-butanone 4-phosphate synthase / GTP cyclohydrolase II: ribBA (CCAX7_33150).
2) 2,5-Diamino-6-(5-phospho-D-ribosylamino)pyrimidin-4(3H)-one <=> 5-Amino-6-(5'-phosphoribosylamino)uracil. 2,5-Diamino-6-(5-phospho-D-ribosylamino)pyrimidin-4(3H)-one + H2O <=> 5-Amino-6-(5'-phosphoribosylamino)uracil + Ammonia (R03459, EC 3.5.4.26). Catalysed by diaminohydroxyphosphoribosylaminopyrimidine deaminase / 5-amino-6-(5-phosphoribosylamino)uracil reductase: CCAX7_33130.
3) 5-Amino-6-(5'-phosphoribosylamino)uracil <=> 5-Amino-6-(5'-phospho-D-ribitylamino)uracil. 5-Amino-6-(5'-phospho-D-ribitylamino)uracil + NADP+ <=> 5-Amino-6-(5'-phosphoribosylamino)uracil + NADPH + H+ (R03458, EC 1.1.1.193). Catalysed by diaminohydroxyphosphoribosylaminopyrimidine deaminase / 5-amino-6-(5-phosphoribosylamino)uracil reductase: CCAX7_33130.
4) 5-Amino-6-(5'-phospho-D-ribitylamino)uracil <=> 5-Amino-6-(1-D-ribitylamino)uracil. Reaction R07280. No gene is listed for this step.
5) New starting compound: D-Ribulose 5-phosphate <=> L-3,4-Dihydroxybutan-2-one 4-phosphate. D-Ribulose 5-phosphate <=> L-3,4-Dihydroxybutan-2-one 4-phosphate + Formate (R07281, EC 4.1.99.12). Catalysed by 3,4-dihydroxy 2-butanone 4-phosphate synthase / GTP cyclohydrolase II: ribBA.
6) 5-Amino-6-(1-D-ribitylamino)uracil + L-3,4-Dihydroxybutan-2-one 4-phosphate <=> 6,7-Dimethyl-8-(D-ribityl)lumazine. 5-Amino-6-(1-D-ribitylamino)uracil + L-3,4-Dihydroxybutan-2-one 4-phosphate <=> 6,7-Dimethyl-8-(D-ribityl)lumazine + 2 H2O + Orthophosphate (R04457, EC 2.5.1.78). Catalysed by 6,7-dimethyl-8-ribityllumazine synthase: CCAX7_33160.
7) 6,7-Dimethyl-8-(D-ribityl)lumazine <=> Riboflavin. 2 6,7-Dimethyl-8-(D-ribityl)lumazine <=> Riboflavin + 5-Amino-6-(1-D-ribitylamino)uracil (R00066, EC 2.5.1.9). Catalysed by riboflavin synthase: CCAX7_33140.
8) Riboflavin <=> FMN. Reaction R00549. No gene is listed for this step.
9) FMN <=> FAD. Reaction R00161. No gene is listed for this step.

Formaldehyde assimilation, serine pathway (module M00346, partly present)
1) Glycine <=> L-Serine. 5,10-Methylenetetrahydrofolate + Glycine + H2O <=> Tetrahydrofolate + L-Serine (R00945, EC 2.1.2.1). Catalysed by glycine hydroxymethyltransferase: glyA (CCAX7_14060).
2) L-Serine <=> Hydroxypyruvate. Reaction R00588. No gene is listed for this step.
3) Hydroxypyruvate <=> D-Glycerate. D-Glycerate + NAD+ <=> Hydroxypyruvate + NADH + H+ (R01388, EC 1.1.1.29). Catalysed by glycerate dehydrogenase: CCAX7_53390.
4) D-Glycerate <=> 2-Phospho-D-glycerate. D-Glycerate + ATP <=> 2-Phospho-D-glycerate + ADP (R08572, EC 2.7.1.165). Catalysed by glycerate 2-kinase: CCAX7_13500.
5) 2-Phospho-D-glycerate <=> Phosphoenolpyruvate. Reaction R00658 (eno), as in step 9 of module M00001.
6) Phosphoenolpyruvate <=> Oxaloacetate. Reaction R00345 (ppc), as in step 3 of module M00173.
7) Oxaloacetate <=> (S)-Malate. Reaction R00342 (mdh), as in step 10 of module M00009.
8) (S)-Malate <=> L-Malyl-CoA. Reaction R01256. No gene is listed for this step.
9) L-Malyl-CoA <=> Glyoxylate. Reaction R00473. No gene is listed for this step.
10) Glyoxylate <=> Glycine. Reaction R00588. No gene is listed for this step.

De novo pyrimidine biosynthesis, glutamine (+ PRPP) => UMP (module M00051, partly present)
1) L-Glutamine <=> Carbamoyl phosphate. 2 ATP + L-Glutamine + HCO3- + H2O <=> 2 ADP + Orthophosphate + L-Glutamate + Carbamoyl phosphate (R00575, EC 6.3.5.5). Catalysed by carbamoyl-phosphate synthase large subunit: CCAX7_49360; carbamoyl-phosphate synthase small subunit: carA (CCAX7_49390).
2) Carbamoyl phosphate <=> N-Carbamoyl-L-aspartate. Carbamoyl phosphate + L-Aspartate <=> Orthophosphate + N-Carbamoyl-L-aspartate (R01397, EC 2.1.3.2). Catalysed by aspartate carbamoyltransferase catalytic subunit: pyrB (CCAX7_49420).
3) N-Carbamoyl-L-aspartate <=> (S)-Dihydroorotate. (S)-Dihydroorotate + H2O <=> N-Carbamoyl-L-aspartate (R01993, EC 3.5.2.3). Catalysed by dihydroorotase: pyrC (CCAX7_49400).
4) (S)-Dihydroorotate <=> Orotate. (S)-Dihydroorotate + NAD+ <=> Orotate + H+ + NADH (R01869, EC 1.3.1.14). Catalysed by dihydroorotate dehydrogenase electron transfer subunit: pyrK (CCAX7_39180); dihydroorotate dehydrogenase (NAD+) catalytic subunit: pyrD (CCAX7_39190).
5) Orotate + 5-Phospho-alpha-D-ribose 1-diphosphate <=> Orotidine 5'-phosphate. Orotidine 5'-phosphate + Diphosphate <=> Orotate + 5-Phospho-alpha-D-ribose 1-diphosphate (R01870, EC 2.4.2.10). Catalysed by orotate phosphoribosyltransferase: CCAX7_27670.
6) Orotidine 5'-phosphate <=> UMP. Orotidine 5'-phosphate <=> UMP + CO2 (R00965, EC 4.1.1.23). Catalysed by orotidine-5'-phosphate decarboxylase: pyrF (CCAX7_34860).

Methionine biosynthesis, aspartate => homoserine => methionine (module M00017, partly present)
1) L-Aspartate <=> 4-Phospho-L-aspartate. Reaction R00480 (lysC), as in step 1 of module M00527.
2) 4-Phospho-L-aspartate <=> L-Aspartate 4-semialdehyde. Reaction R02291 (asd), as in step 2 of module M00527.
3) L-Aspartate 4-semialdehyde <=> L-Homoserine. L-Homoserine + NAD+ <=> L-Aspartate 4-semialdehyde + NADH + H+ (R01773, EC 1.1.1.3). Catalysed by homoserine dehydrogenase: CCAX7_59060. Alternatively: L-Homoserine + NADP+ <=> L-Aspartate 4-semialdehyde + NADPH + H+ (R01775, EC 1.1.1.3). Catalysed by homoserine dehydrogenase: CCAX7_59060.
4) L-Homoserine <=> O-Succinyl-L-homoserine. Reaction R01777. No gene is listed for this step.
5) O-Succinyl-L-homoserine <=> L-Cystathionine. Reaction R03260. No gene is listed for this step.
6) From the product of step 3: L-Homoserine <=> O-Phospho-L-homoserine. Reaction R01771. No gene is listed for this step.
7) O-Phospho-L-homoserine <=> L-Cystathionine. Reaction R13363. No gene is listed for this step.
8) L-Cystathionine <=> L-Homocysteine. Reaction R01286. No gene is listed for this step.
9) L-Homocysteine <=> L-Methionine. 5-Methyltetrahydrofolate + L-Homocysteine <=> Tetrahydrofolate + L-Methionine (R00946, EC 2.1.1.13). Catalysed by 5-methyltetrahydrofolate--homocysteine methyltransferase: metH (CCAX7_34050). Alternatively: 5-Methyltetrahydropteroyltri-L-glutamate + L-Homocysteine <=> Tetrahydropteroyltri-L-glutamate + L-Methionine (R04405, EC 2.1.1.14). Catalysed by 5-methyltetrahydropteroyltriglutamate--homocysteine methyltransferase: metE (CCAX7_27720).

Arginine biosynthesis, glutamate => acetylcitrulline => arginine (module M00845, partly present)
1) L-Glutamate <=> N-Acetyl-L-glutamate. Reaction R00259 (argJ), as in step 1 of module M00028.
2) N-Acetyl-L-glutamate <=> N-Acetyl-L-glutamate 5-phosphate. Reaction R02649 (argB), as in step 2 of module M00028.
3) N-Acetyl-L-glutamate 5-phosphate <=> N-Acetyl-L-glutamate 5-semialdehyde. Reaction R03443 (argC), as in step 3 of module M00028.
4) N-Acetyl-L-glutamate 5-semialdehyde <=> N-Acetylornithine. Reaction R02283 (argD_1), as in step 4 of module M00028.
5) N-Acetylornithine + Carbamoyl phosphate <=> N-Acetyl-L-citrulline. Reaction R07245. No gene is listed for this step.
6) N-Acetyl-L-citrulline <=> L-Citrulline. Reaction R09107. No gene is listed for this step.
7) L-Citrulline + L-Aspartate <=> N-(L-Arginino)succinate. ATP + L-Citrulline + L-Aspartate <=> AMP + Diphosphate + N-(L-Arginino)succinate (R01954, EC 6.3.4.5). Catalysed by argininosuccinate synthase: argG (CCAX7_32380).
8) N-(L-Arginino)succinate <=> L-Arginine + Fumarate. N-(L-Arginino)succinate <=> Fumarate + L-Arginine (R01086, EC 4.3.2.1). Catalysed by argininosuccinate lyase: argH (CCAX7_006750).

Adenine ribonucleotide degradation, AMP => Urate (module M00958, partly present)
1) AMP <=> IMP. Reaction R00181. No gene is listed for this step.
2) IMP <=> Inosine. IMP + H2O <=> Inosine + Orthophosphate (R01126, EC 3.1.3.5). Catalysed by 5'/3'-nucleotidase: surE (CCAX7_53150).
3) From the substrate of step 1: AMP <=> Adenosine. AMP + H2O <=> Adenosine + Orthophosphate (R00183, EC 3.1.3.5). Catalysed by 5'/3'-nucleotidase: surE.
4) Adenosine <=> Inosine. Adenosine + H2O <=> Inosine + Ammonia (R01560, EC 3.5.4.4). Catalysed by adenosine deaminase: CCAX7_13130; purine-nucleoside/S-methyl-5'-thioadenosine phosphorylase / adenosine deaminase: CCAX7_002310.
5) Inosine <=> Hypoxanthine. Inosine + Orthophosphate <=> Hypoxanthine + alpha-D-Ribose 1-phosphate (R01863, EC 2.4.2.1). Catalysed by purine-nucleoside/S-methyl-5'-thioadenosine phosphorylase / adenosine deaminase: CCAX7_002310.
6) Hypoxanthine <=> Xanthine. Hypoxanthine + NAD+ + H2O <=> Xanthine + NADH + H+ (R01768, EC 1.17.1.4). Catalysed by xanthine dehydrogenase YagR molybdenum-binding subunit: CCAX7_008250; xanthine dehydrogenase YagS FAD-binding subunit: CCAX7_008240.
7) Xanthine <=> Urate. Xanthine + NAD+ + H2O <=> Urate + NADH + H+ (R02103, EC 1.17.1.4). Catalysed by xanthine dehydrogenase YagR molybdenum-binding subunit: CCAX7_008250; xanthine dehydrogenase YagS FAD-binding subunit: CCAX7_008240.

PreQ1 biosynthesis, GTP => 7-Aminomethyl-7-deazaguanine (module M00988, partly present)
1) GTP <=> Formamidopyrimidine nucleoside triphosphate. Reaction R00428 (folE), as in step 1 of module M00126.
2) Formamidopyrimidine nucleoside triphosphate <=> 2,5-Diaminopyrimidine nucleoside triphosphate. Reaction R05046 (folE), as in step 2 of module M00126.
3) 2,5-Diaminopyrimidine nucleoside triphosphate <=> 2,5-Diamino-6-(5'-triphosphoryl-3',4'-trihydroxy-2'-oxopentyl)-amino-4-oxopyrimidine. Reaction R05048 (folE), as in step 3 of module M00126.
4) 2,5-Diamino-6-(5'-triphosphoryl-3',4'-trihydroxy-2'-oxopentyl)-amino-4-oxopyrimidine <=> 7,8-Dihydroneopterin 3'-triphosphate. Reaction R04639 (folE), as in step 4 of module M00126.
5) 7,8-Dihydroneopterin 3'-triphosphate <=> 6-Carboxy-5,6,7,8-tetrahydropterin. 7,8-Dihydroneopterin 3'-triphosphate + H2O <=> 6-Carboxy-5,6,7,8-tetrahydropterin + Acetaldehyde + Triphosphate (R09959, EC 4.1.2.50). Catalysed by 6-pyruvoyltetrahydropterin/6-carboxytetrahydropterin synthase: queD (CCAX7_43480).
6) 6-Carboxy-5,6,7,8-tetrahydropterin <=> 7-Carboxy-7-carbaguanine. 6-Carboxy-5,6,7,8-tetrahydropterin <=> 7-Carboxy-7-carbaguanine + Ammonia (R10002, EC 4.3.99.3). Catalysed by 7-carboxy-7-deazaguanine synthase: queE (CCAX7_28910).
7) 7-Carboxy-7-carbaguanine <=> 7-Cyano-7-carbaguanine. Reaction R09978. No gene is listed for this step.
8) 7-Cyano-7-carbaguanine <=> 7-Aminomethyl-7-carbaguanine. Reaction R07605. No gene is listed for this step.

Pyrimidine deoxyribonucleotide biosynthesis, UDP => dTTP (module M00938, partly present)
1) UDP <=> dUDP. Reaction R02018 (nrdA_1, nrdA_2, nrdB), as in step 7 of module M00053.
2) dUDP <=> dUTP. Reaction R02331 (ndk), as in step 8 of module M00053.
3) dUTP <=> dUMP. dUTP + H2O <=> dUMP + Diphosphate (R02100, EC 3.6.1.23). Catalysed by dUTP diphosphatase: dut (CCAX7_44220).
4) dUMP <=> dTMP. Reaction R02101 or R06613. No gene is listed for this step.
5) dTMP <=> dTDP. ATP + dTMP <=> ADP + dTDP (R02094, EC 2.7.4.9). Catalysed by dTMP kinase: tmk (CCAX7_40230).
6) dTDP <=> dTTP. ATP + dTDP <=> ADP + dTTP (R02093, EC 2.7.4.6). Catalysed by nucleoside-diphosphate kinase: ndk.

Ornithine-ammonia cycle (module M00978, partly present)
1) Ammonia <=> L-Glutamine. ATP + L-Glutamate + Ammonia <=> ADP + Orthophosphate + L-Glutamine (R00253, EC 6.3.1.2). Catalysed by glutamine synthetase: glnN (CCAX7_17610), CCAX7_47830, CCAX7_50040.
2) L-Glutamine <=> Carbamoyl phosphate. Reaction R00575 (CCAX7_49360, carA), as in step 1 of module M00051.
3) Carbamoyl phosphate <=> L-Citrulline. Reaction R01398. No gene is listed for this step.
4) L-Citrulline <=> N-(L-Arginino)succinate. Reaction R01954 (argG), as in step 7 of module M00845.
5) N-(L-Arginino)succinate <=> L-Arginine. Reaction R01086 (argH), as in step 8 of module M00845.
6) L-Arginine <=> CO2 + Ammonia. L-Arginine + 2 H2O <=> L-Ornithine + CO2 + 2 Ammonia (R13308, EC 3.5.3.27). Catalysed by arginine dihydrolase: CCAX7_63340.

Methylcitrate cycle (module M00982, partly present)
1) Oxaloacetate + Propanoyl-CoA <=> 2-Methylcitrate. 2-Methylcitrate + CoA <=> Propanoyl-CoA + Oxaloacetate + H2O (R00931, EC 2.3.3.5). Catalysed by 2-methylcitrate synthase: citZ.
2) 2-Methylcitrate <=> 2-Methyl-trans-aconitate. Reaction R11263. No gene is listed for this step.
3) 2-Methyl-trans-aconitate <=> (Z)-But-2-ene-1,2,3-tricarboxylate. Reaction R11264. No gene is listed for this step.
4) (Z)-But-2-ene-1,2,3-tricarboxylate <=> (2S,3R)-3-Hydroxybutane-1,2,3-tricarboxylate. (2S,3R)-3-Hydroxybutane-1,2,3-tricarboxylate <=> (Z)-But-2-ene-1,2,3-tricarboxylate + H2O (R04425, EC 4.2.1.99). Catalysed by aconitate hydratase A / 2-methylisocitrate dehydratase: acn.
5) (2S,3R)-3-Hydroxybutane-1,2,3-tricarboxylate <=> Succinate. Reaction R00409. No gene is listed for this step.
6) Succinate <=> Fumarate. Reaction R02164 (sdhA, sdhB, CCAX7_47540), as in step 8 of module M00009.
7) Fumarate <=> (S)-Malate. Reaction R01082 (fumC), as in step 9 of module M00009.
8) (S)-Malate <=> Oxaloacetate. Reaction R00342 (mdh), as in step 10 of module M00009.

ADP-LDmanHep biosynthesis, sedoheptulose-7P => ADP-LDmanHep (module M00064, partly present)
1) Sedoheptulose 7-phosphate <=> D-glycero-beta-D-manno-Heptose 7-phosphate (R05645, EC 5.3.1.28). Catalysed by D-sedoheptulose 7-phosphate isomerase: gmhA (CCAX7_59280).
2) D-glycero-beta-D-manno-Heptose 7-phosphate <=> D-glycero-beta-D-manno-Heptose 1,7-bisphosphate. ATP + D-glycero-beta-D-manno-Heptose 7-phosphate <=> ADP + D-glycero-beta-D-manno-Heptose 1,7-bisphosphate (R05646, EC 2.7.1.167). Catalysed by D-glycero-beta-D-manno-heptose-7-phosphate kinase: CCAX7_31100.
3) D-glycero-beta-D-manno-Heptose 1,7-bisphosphate <=> D-glycero-beta-D-manno-Heptose 1-phosphate. Reaction R05647. No gene is listed for this step.
4) D-glycero-beta-D-manno-Heptose 1-phosphate <=> ADP-D-glycero-beta-D-manno-heptose. ATP + D-glycero-beta-D-manno-Heptose 1-phosphate <=> Diphosphate + ADP-D-glycero-beta-D-manno-heptose (R05644, EC 2.7.7.70). Catalysed by D-glycero-beta-D-manno-heptose 1-phosphate adenylyltransferase: CCAX7_50960.
5) ADP-D-glycero-beta-D-manno-heptose <=> ADP-L-glycero-beta-D-manno-heptose (R05176, EC 5.1.3.20). Catalysed by ADP-L-glycero-D-manno-heptose 6-epimerase: rfaD (CCAX7_31090).

Pantothenate biosynthesis, valine/L-aspartate => pantothenate (module M00119, partly present)
1) L-Valine <=> 3-Methyl-2-oxobutanoic acid. Reaction R01214 (CCAX7_34210), as in step 5 of module M00019.
2) 3-Methyl-2-oxobutanoic acid <=> 2-Dehydropantoate. 5,10-Methylenetetrahydrofolate + 3-Methyl-2-oxobutanoic acid + H2O <=> Tetrahydrofolate + 2-Dehydropantoate (R01226, EC 2.1.2.11). Catalysed by 3-methyl-2-oxobutanoate hydroxymethyltransferase: panB (CCAX7_12840).
3) 2-Dehydropantoate <=> (R)-Pantoate. Reaction R02472. No gene is listed for this step.
4) New starting compound: L-Aspartate <=> beta-Alanine. L-Aspartate <=> beta-Alanine + CO2 (R00489, EC 4.1.1.11). Catalysed by aspartate 1-decarboxylase: panD (CCAX7_43470).
5) (R)-Pantoate + beta-Alanine <=> Pantothenate. ATP + (R)-Pantoate + beta-Alanine <=> AMP + Diphosphate + Pantothenate (R02473, EC 6.3.2.1). Catalysed by pantoate--beta-alanine ligase: panC (CCAX7_12880).

Molybdenum cofactor biosynthesis, GTP => molybdenum cofactor (module M00880, partly present)
1) GTP <=> (8S)-3',8-Cyclo-7,8-dihydroguanosine 5'-triphosphate. GTP + S-Adenosyl-L-methionine + Reduced acceptor <=> (8S)-3',8-Cyclo-7,8-dihydroguanosine 5'-triphosphate + 5'-Deoxyadenosine + L-Methionine + Acceptor (R09394, EC 4.1.99.22). Catalysed by GTP 3',8-cyclase: moaA (CCAX7_42730).
2) (8S)-3',8-Cyclo-7,8-dihydroguanosine 5'-triphosphate <=> Precursor Z. (8S)-3',8-Cyclo-7,8-dihydroguanosine 5'-triphosphate + H2O <=> Precursor Z + Diphosphate (R11372, EC 4.6.1.17). Catalysed by cyclic pyranopterin monophosphate synthase: moaC (CCAX7_42720).
3) Precursor Z <=> Molybdopterin. Precursor Z + 2 Thiocarboxy-[sulfur-carrier protein] <=> Molybdopterin + 2 Sulfur-carrier protein (R09395, EC 2.8.1.12). Catalysed by molybdopterin synthase catalytic subunit: CCAX7_29310.
4) Molybdopterin <=> Adenylated molybdopterin. Reaction R09726. No gene is listed for this step.
5) Adenylated molybdopterin <=> Molybdoenzyme molybdenum cofactor. Adenylated molybdopterin + Molybdate <=> Molybdoenzyme molybdenum cofactor + AMP + H2O (R09735, EC 2.10.1.1). Catalysed by molybdopterin molybdotransferase: moeA (CCAX7_42700).

Menaquinone biosynthesis, modified futalosine pathway (module M00931, partly present)
1) Chorismate <=> 3-[(1-Carboxyvinyl)oxy]benzoate. Chorismate <=> 3-[(1-Carboxyvinyl)oxy]benzoate + H2O (R10666, EC 4.2.1.151). Catalysed by chorismate dehydratase: mqnA (CCAX7_42040).
2) 3-[(1-Carboxyvinyl)oxy]benzoate <=> 6-Amino-6-deoxyfutalosine. S-Adenosyl-L-methionine + 3-[(1-Carboxyvinyl)oxy]benzoate + H2O <=> 6-Amino-6-deoxyfutalosine + L-Methionine + HCO3- (R10667, EC 2.5.1.120). Catalysed by aminodeoxyfutalosine synthase: mqnE (CCAX7_39870).
3) 6-Amino-6-deoxyfutalosine <=> Dehypoxanthine futalosine. Reaction R10668. No gene is listed for this step.
4) Dehypoxanthine futalosine <=> Cyclic dehypoxanthine futalosine. Dehypoxanthine futalosine + S-Adenosyl-L-methionine <=> Cyclic dehypoxanthine futalosine + 5'-Deoxyadenosine + L-Methionine (R08588, EC 1.21.98.1). Catalysed by cyclic dehypoxanthinyl futalosine synthase: mqnC (CCAX7_39880).
5) Cyclic dehypoxanthine futalosine <=> 1,4-Dihydroxy-6-naphthoate. Cyclic dehypoxanthine futalosine <=> 1,4-Dihydroxy-6-naphthoate + Glycerone (R08589, EC 4.1.99.29). Catalysed by 5,8-dihydroxy-2-naphthoate synthase: mqnD (CCAX7_40330).

Proline metabolism (module M00972, partly present)
1) L-Ornithine <=> L-Glutamate 5-semialdehyde. L-Ornithine + 2-Oxoglutarate <=> L-Glutamate 5-semialdehyde + L-Glutamate (R00667, EC 2.6.1.13). Catalysed by ornithine--oxo-acid transaminase: rocD (CCAX7_63330).
2) L-Glutamate 5-semialdehyde <=> (S)-1-Pyrroline-5-carboxylate. L-Glutamate 5-semialdehyde <=> (S)-1-Pyrroline-5-carboxylate + H2O (R03314). Non-enzymatic.
